Phenylalanine metabolism in an organism or community that the file does not name
Subsystem of bin47.mdl (vicru93/Community-scale-metabolic-modelling-in-AD), a genome-scale metabolic model of an organism or community that the file does not name. It holds 4 reactions and 21 genes.
The model file names no subsystems; reactions are grouped by the subsystem or pathway that their identifiers have in BiGG, VMH, KEGG or MetaCyc, so a group may be only a fragment of its pathway.

- NAD + CoA + Acetaldehyde ⇌ NADH + Acetyl-CoA + H+ in the cytosol. acetaldehyde:NAD+ oxidoreductase (CoA-acetylating) (EC 1.2.1.10), encoded by bin47.fa_assembly.RAST.CDS.45 or bin47.fa_assembly.RAST.CDS.45.
- L-Phenylalanine + H+ → CO2 + Phenethylamine in the cytosol. L-phenylalanine carboxy-lyase (phenylethylamine-forming) (EC 4.1.1.28, 4.1.1.53), encoded by bin47.fa_assembly.RAST.CDS.729.
- Pyruvate + Acetaldehyde ⇌ 4-Hydroxy-2-oxovalerate in the cytosol. 4-hydroxy-2-oxopentanoate pyruvate-lyase (acetaldehyde-forming) (EC 4.1.3.39), encoded by bin47.fa_assembly.RAST.CDS.1471 and bin47.fa_assembly.RAST.CDS.1471_mRNA.
- 2-Oxoglutarate + L-Phenylalanine ⇌ L-Glutamate + Phenylpyruvate in the cytosol. L-Phenylalanine:2-oxoglutarate aminotransferase (EC 2.6.1.5, 2.6.1.1, 2.6.1.57, 2.6.1.58, 2.6.1.9), encoded by (bin47.fa_assembly.RAST.CDS.937 and bin47.fa_assembly.RAST.CDS.1487 and bin47.fa_assembly.RAST.CDS.270_mRNA and bin47.fa_assembly.RAST.CDS.333 and bin47.fa_assembly.RAST.CDS.1487_mRNA and bin47.fa_assembly.RAST.CDS.847 and bin47.fa_assembly.RAST.CDS.1472 and bin47.fa_assembly.RAST.CDS.1472_mRNA and bin47.fa_assembly.RAST.CDS.270 and bin47.fa_assembly.RAST.CDS.333_mRNA and bin47.fa_assembly.RAST.CDS.619 and bin47.fa_assembly.RAST.CDS.687 and bin47.fa_assembly.RAST.CDS.847_mRNA and bin47.fa_assembly.RAST.CDS.930 and bin47.fa_assembly.RAST.CDS.1935) or bin47.fa_assembly.RAST.CDS.619 or (bin47.fa_assembly.RAST.CDS.1464_mRNA and bin47.fa_assembly.RAST.CDS.1464).